Path2Models BMID000000141933: Aflatoxin biosynthesis
Organism: Escherichia coli O17:K52:H18 (strain UMN026 / ExPEC)
1 reaction and 4 genes.
The model assigns no subsystems; reactions are grouped by the KEGG pathway of their KEGG reaction, so a group may be only a fragment of its pathway. Arrows are two-way because the pipeline did not curate directions.

- H(+) + malonyl-CoA(5-) + ADP + phosphate <=> acetyl-CoA(4-) + ATP + bicarbonate in the intracellular. Acetyl-CoA:carbon-dioxide ligase (ADP-forming) (EC 6.4.1.2), encoded by ECUMN_0182 or ECUMN_2656 or ECUMN_3729 or ECUMN_3730.

Genes: ECUMN_0182, ECUMN_2656, ECUMN_3729, ECUMN_3730